Path2Models BMID000000142594: Zeatin biosynthesis
Organism: Pseudomonas aeruginosa B136-33
1 reaction and 1 gene.
The model assigns no subsystems; reactions are grouped by the KEGG pathway of their KEGG reaction, so a group may be only a fragment of its pathway. Arrows are two-way because the pipeline did not curate directions.

1. delta2-isopentenyl-diphosphate:tRNA isopentenyltransferase (MNXR59223_i), EC 2.5.1.75, 2.5.1.8
   Dimethylallyl diphosphate + polynucleotide <-> diphosphate(3-) + tRNA containing 6-isopentenyladenosine  (intracellular)
   Genes: G655_26070